One subsystem of ML_bin_25_pep (JianfengLiu1/Biohydrogen_GEMs_iMeta), a genome-scale metabolic model of an organism or community that the file does not name: 4 reactions and 4 genes.
The model file names no subsystems; reactions are grouped by the subsystem or pathway that their identifiers have in BiGG, VMH, KEGG or MetaCyc, so a group may be only a fragment of its pathway.

reaction | equation | compartment | EC | gene rule | PMID
Malic enzyme (NADP) | L-Malate + NADP+ => CO2 + NADPH + Pyruvate | cytosol | 1.1.1.40 | ML_bin_25_GM000359 | -
Inorganic diphosphatase | H2O + Diphosphate => H+ + 2 Phosphate | cytosol | 3.6.1.1 | ML_bin_25_GM000918 or ML_bin_25_GM002384 | -
Inorganic triphosphatase | H2O + Inorganic triphosphate => H+ + Phosphate + Diphosphate | cytosol | 3.6.1.25 | ML_bin_25_GM000918 | -
Phosphoenolpyruvate carboxykinase | ATP + Oxaloacetate => ADP + CO2 + Phosphoenolpyruvate | cytosol | 4.1.1.49 | ML_bin_25_GM001174 | -

Subsystem: Anaplerotic Reactions